Transport, solvent extrusion in an organism or community that the file does not name
Subsystem of microbacterium_CSC_031_model annotated_curated (pnnl-predictive-phenomics/concerto), a genome-scale metabolic model of an organism or community that the file does not name. It holds 17 reactions.
The model file names no subsystems; reactions are grouped by the subsystem or pathway that their identifiers have in BiGG, VMH, KEGG or MetaCyc, so a group may be only a fragment of its pathway.

1. Ampicilin  transport out via proton antiport TtgABC system  periplasmexternal
   Ampicillin [C_p] + H+ [periplasm] → Ampicillin [C_e] + H+ [cytosol]

2. Chloramphenicol extrusion
   Chloramphenicol [C_c] + H+ [periplasm] → Chloramphenicol [C_e] + H+ [cytosol]

3. Chloramphenicol extrusion via ABC system
   ATP [C_c] + Chloramphenicol [C_c] + H2O [cytosol] → ADP [C_c] + Chloramphenicol [C_e] + H+ [cytosol] + Phosphate [C_c]

4. Formaldehyde extrusion  pp
   Formaldehyde [C_c] + H+ [periplasm] → Formaldehyde [C_p] + H+ [cytosol]

5. Indole 3 acetic acid export  periplasm
   H+ [periplasm] + Indole 3 acetate [C_c] → H+ [cytosol] + Indole 3 acetate [C_p]

6. Indole transport out via proton antiport  cytosolexternal
   H+ [periplasm] + Indole [C_c] → H+ [cytosol] + Indole [C_e]

7. Indole transport out via proton antiport  periplasmexternal
   H+ [periplasm] + Indole [C_p] → H+ [cytosol] + Indole [C_e]

8. M xylene  transport out via proton antiport  cytosolexternal
   H+ [periplasm] + M-Xylene [C_c] → H+ [cytosol] + M-Xylene [C_e]

9. M xylene transport out via proton antiport  periplasmexternal
   H+ [periplasm] + M-Xylene [C_p] → H+ [cytosol] + M-Xylene [C_e]

10. Phenylethanol extrusiont via ABC system
   ATP [C_c] + H2O [cytosol] + Phenylethyl alcohol [C_c] → ADP [C_c] + H+ [cytosol] + Phenylethyl alcohol [C_e] + Phosphate [C_c]

11. P xylene  transport out via proton antiport  cytosolexternal
   H+ [periplasm] + P-methyltoluene [C_c] → H+ [cytosol] + P-methyltoluene [C_e]

12. P xylene transport out via proton antiport  periplasmexternal
   H+ [periplasm] + P-methyltoluene [C_p] → H+ [cytosol] + P-methyltoluene [C_e]

13. Toluene  transport out via proton antiport  cytosolexternal
   H+ [periplasm] + Toluene [C_c] → H+ [cytosol] + Toluene [C_e]

14. Toluene  transport out via proton antiport  cytosolperiplasm
   H+ [periplasm] + Toluene [C_c] → H+ [cytosol] + Toluene [C_p]

15. Toluene transport out via proton antiport  periplasmexternal
   H+ [periplasm] + Toluene [C_p] → H+ [cytosol] + Toluene [C_e]

16. Tetracycline transport via TtgABC  system
   H+ [periplasm] + Tetracycline [C_c] → H+ [cytosol] + Tetracycline [C_e]

17. Tetracycline Efflux  MSF
   H+ [periplasm] + Tetracycline [C_c] → H+ [cytosol] + Tetracycline [C_p]